One subsystem of AGORA2 Clostridium clostridioforme 90A7, a genome-scale metabolic model of Clostridium clostridioforme 90A7, version 2.01: 15 reactions and 14 genes.

1. 1-deoxy-D-xylulose 5-phosphate synthase, EC 4.1.3.37
   Glyceraldehyde 3-phosphate + H+ + Pyruvate => CO2 + 1-deoxy-D-xylulose 5-phosphate  (cytosol)
   Genes: HMPREF1082_RS12210 or WP_002590621.1

2. 1-deoxy-D-xylulose reductoisomerase, reversible, EC 1.1.1.267
   1-deoxy-D-xylulose 5-phosphate + H+ + NADPH <=> 2-C-methyl-D-erythritol 4-phosphate + NADP+  (cytosol)
   Genes: HMPREF1082_RS22350 or WP_034558082.1

3. 2-C-methyl-D-erythritol 4-phosphate cytidylyltransferase, EC 2.7.7.60
   2-C-methyl-D-erythritol 4-phosphate + CTP + H+ => 4-(cytidine 5-diphospho)-2-C-methyl-D-erythritol + Diphosphate  (cytosol)
   Genes: WP_002592069.1 or HMPREF1082_RS23905

4. 4-(cytidine 5-diphospho)-2-C-methyl-D-erythritol kinase, EC 2.7.1.148
   4-(cytidine 5-diphospho)-2-C-methyl-D-erythritol + ATP => 2-phospho-4-(cytidine 5-diphospho)-2-C-methyl-D-erythritol + ADP + H+  (cytosol)
   Genes: HMPREF1082_RS02455

5. 2-C-methyl-D-erythritol 2,4-cyclodiphosphate synthase, EC 4.6.1.12
   2-phospho-4-(cytidine 5-diphospho)-2-C-methyl-D-erythritol => 2-C-methyl-D-erythritol 2,4-cyclodiphosphate + CMP  (cytosol)
   Genes: WP_002578070.1 or HMPREF1082_RS05380

6. 2C-methyl-D-erythritol 2,4 cyclodiphosphate dehydratase, EC 1.17.7.1
   2-C-methyl-D-erythritol 2,4-cyclodiphosphate + NADH => 1-hydroxy-2-methyl-2-(E)-butenyl 4-diphosphate + H2O + NAD+  (cytosol)
   Genes: HMPREF1082_RS22340

7. 1-hydroxy-2-methyl-2-(E)-butenyl 4-diphosphate reductase (dmpp), EC 1.17.1.2
   1-hydroxy-2-methyl-2-(E)-butenyl 4-diphosphate + H+ + NADH => Dimethylallyl diphosphate + H2O + NAD+  (cytosol)
   Genes: WP_002574376.1 or HMPREF1082_RS19475

8. 4-hydroxy-3-methylbut-2-enyl diphosphate reductase (NADP), reversible, EC 1.17.1.2
   1-hydroxy-2-methyl-2-(E)-butenyl 4-diphosphate + H+ + NADPH <=> Dimethylallyl diphosphate + H2O + NADP+  (cytosol)
   Genes: HMPREF1082_RS19475 or WP_002574376.1

9. dimethylallyl-diphosphate:leachianone-G 2-dimethylallyltransferase
   Dimethylallyl diphosphate + Leachianone G <=> Diphosphate + Sophoraflavanone G  (cytosol)
   Genes: HMPREF1082_RS21655

10. 1-hydroxy-2-methyl-2-(E)-butenyl 4-diphosphate reductase (ipdp), EC 1.17.1.2
   1-hydroxy-2-methyl-2-(E)-butenyl 4-diphosphate + H+ + NADH => H2O + Isopentenyl diphosphate + NAD+  (cytosol)
   Genes: WP_002574376.1 or HMPREF1082_RS19475

11. geranylgeranyltranstransferase, EC 2.5.1.81
   2-trans,6-trans,10-trans-geranylgeranyl diphosphate(3-) + Isopentenyl diphosphate => all-trans-Pentaprenyl diphosphate + Diphosphate  (cytosol)
   Genes: HMPREF1082_RS08400

12. trans-pentaprenyltranstransferase, EC 2.5.1.90
   Isopentenyl diphosphate + all-trans-Pentaprenyl diphosphate => all-trans-Hexaprenyl diphosphate + Diphosphate  (cytosol)
   Genes: HMPREF1082_RS08400

13. trans-hexaprenyltranstransferase, EC 2.5.1.30
   all-trans-Hexaprenyl diphosphate + Isopentenyl diphosphate => all-trans-Heptaprenyl diphosphate + Diphosphate  (cytosol)
   Genes: unknown gene and HMPREF1082_RS08400

14. all-trans-Heptaprenyltransferase, EC 2.5.1.90
   all-trans-Heptaprenyl diphosphate + Isopentenyl diphosphate => all-trans-Octaprenyl diphosphate + Diphosphate  (cytosol)

15. isopentenyl-diphosphateNAD(P)+ oxidoreductase, EC 1.17.1.2
   1-hydroxy-2-methyl-2-(E)-butenyl 4-diphosphate + H+ + NADPH => H2O + Isopentenyl diphosphate + NADP+  (cytosol)
   Genes: WP_002574376.1 or HMPREF1082_RS19475

Subsystem: Terpenoid backbone biosynthesis